A KEGG organism pathway
Organism: Flavobacterium psychrophilum V3-5 (Prokaryotes > Bacteria > Bacteroidota > Flavobacterium)
The steps and any description are KEGG's general ones. This genome's genes are matched to them by orthology.

Reaction sequence 1 (genes listed for only part of it):
1. Sulfur-carrier protein => Adenylyl-[sulfur-carrier protein]. Reaction R07459. No gene is listed for this step.
2. Adenylyl-[sulfur-carrier protein] => Thiocarboxy-[sulfur-carrier protein]. Reaction R07461. No gene is listed for this step.
3. New starting compound: L-Tyrosine => Iminoglycine. L-Tyrosine + S-Adenosyl-L-methionine + Reduced acceptor <=> Iminoglycine + 4-Cresol + 5'-Deoxyadenosine + L-Methionine + Acceptor (R10246, EC 4.1.99.19). Catalysed by 2-iminoacetate synthase: thiH (IA03_02135).
4. 1-Deoxy-D-xylulose 5-phosphate + Iminoglycine + Thiocarboxy-[sulfur-carrier protein] => 2-[(2R,5Z)-2-Carboxy-4-methylthiazol-5(2H)-ylidene]ethyl phosphate. 1-Deoxy-D-xylulose 5-phosphate + Iminoglycine + Thiocarboxy-[sulfur-carrier protein] <=> 2-[(2R,5Z)-2-Carboxy-4-methylthiazol-5(2H)-ylidene]ethyl phosphate + Sulfur-carrier protein + 2 H2O (R10247, EC 2.8.1.10). Catalysed by thiazole synthase: IA03_02130.
5. 2-[(2R,5Z)-2-Carboxy-4-methylthiazol-5(2H)-ylidene]ethyl phosphate => 2-(2-Carboxy-4-methylthiazol-5-yl)ethyl phosphate. Reaction R09977. No gene is listed for this step.
6. New starting compound: Aminoimidazole ribotide => 4-Amino-2-methyl-5-(phosphooxymethyl)pyrimidine. Aminoimidazole ribotide + S-Adenosyl-L-methionine <=> 4-Amino-2-methyl-5-(phosphooxymethyl)pyrimidine + 5'-Deoxyadenosine + L-Methionine + Formate + CO (R03472, EC 4.1.99.17). Catalysed by phosphomethylpyrimidine synthase: IA03_02110.
7. 4-Amino-2-methyl-5-(phosphooxymethyl)pyrimidine => 4-Amino-5-hydroxymethyl-2-methylpyrimidine diphosphate. ATP + 4-Amino-2-methyl-5-(phosphooxymethyl)pyrimidine <=> ADP + 4-Amino-5-hydroxymethyl-2-methylpyrimidine diphosphate (R04509, EC 2.7.4.7). Catalysed by hydroxymethylpyrimidine/phosphomethylpyrimidine kinase: IA03_02120.
8. 4-Amino-5-hydroxymethyl-2-methylpyrimidine diphosphate + 2-(2-Carboxy-4-methylthiazol-5-yl)ethyl phosphate => Thiamin monophosphate. 4-Amino-5-hydroxymethyl-2-methylpyrimidine diphosphate + 2-(2-Carboxy-4-methylthiazol-5-yl)ethyl phosphate <=> Thiamin monophosphate + Diphosphate + CO2 (R10712, EC 2.5.1.3). Catalysed by thiamine-phosphate pyrophosphorylase: IA03_02115, IA03_02125.
9. Thiamin monophosphate => Thiamin diphosphate. ATP + Thiamin monophosphate <=> ADP + Thiamin diphosphate (R00617, EC 2.7.4.16). Catalysed by thiamine-monophosphate kinase: IA03_11525.

Reaction sequence 2 (genes listed for only part of it):
1. 5-(2-Hydroxyethyl)-4-methylthiazole => 4-Methyl-5-(2-phosphooxyethyl)thiazole. Reaction R04448. No gene is listed for this step.
2. New starting compound: 4-Amino-5-hydroxymethyl-2-methylpyrimidine => 4-Amino-2-methyl-5-(phosphooxymethyl)pyrimidine. ATP + 4-Amino-5-hydroxymethyl-2-methylpyrimidine <=> ADP + 4-Amino-2-methyl-5-(phosphooxymethyl)pyrimidine (R03471, EC 2.7.1.49). Catalysed by hydroxymethylpyrimidine/phosphomethylpyrimidine kinase: IA03_02120.
3. 4-Amino-2-methyl-5-(phosphooxymethyl)pyrimidine => 4-Amino-5-hydroxymethyl-2-methylpyrimidine diphosphate. Reaction R04509 (IA03_02120), as in step 7 of reaction sequence 1.
4. 4-Amino-5-hydroxymethyl-2-methylpyrimidine diphosphate + 4-Methyl-5-(2-phosphooxyethyl)thiazole => Thiamin monophosphate. 4-Amino-5-hydroxymethyl-2-methylpyrimidine diphosphate + 4-Methyl-5-(2-phosphooxyethyl)thiazole <=> Diphosphate + Thiamin monophosphate (R03223, EC 2.5.1.3). Catalysed by thiamine-phosphate pyrophosphorylase: IA03_02115, IA03_02125.

Further reactions:
- Thiamin monophosphate => Thiamine. Thiamin monophosphate + H2O <=> Thiamine + Orthophosphate (R02135, EC 3.1.3.100). Catalysed by ribosome biogenesis GTPase / thiamine phosphate phosphatase: IA03_01150.
- Thiamine => Thiamin diphosphate. ATP + Thiamine <=> AMP + Thiamin diphosphate (R00619, EC 2.7.6.2). Catalysed by thiamine pyrophosphokinase: IA03_08575.
- Thiamin diphosphate => Thiamin monophosphate. Thiamin diphosphate + H2O <=> Thiamin monophosphate + Orthophosphate (R00615, EC 3.6.1.-). Catalysed by ribosome biogenesis GTPase / thiamine phosphate phosphatase: IA03_01150.
- Thiamin diphosphate => Thiamin triphosphate. Thiamin diphosphate + ADP <=> Thiamin triphosphate + AMP (R11319, EC 2.7.4.3). Catalysed by adenylate kinase: IA03_06540.
- D-Glyceraldehyde 3-phosphate + Pyruvate => 1-Deoxy-D-xylulose 5-phosphate. Pyruvate + D-Glyceraldehyde 3-phosphate <=> 1-Deoxy-D-xylulose 5-phosphate + CO2 (R05636, EC 2.2.1.7). Catalysed by 1-deoxy-D-xylulose-5-phosphate synthase: IA03_01315.
- [Enzyme]-cysteine + L-Cysteine => [Enzyme]-S-sulfanylcysteine. [Enzyme]-cysteine + L-Cysteine <=> [Enzyme]-S-sulfanylcysteine + L-Alanine (R07460, EC 2.8.1.7). Catalysed by cysteine desulfurase: IA03_03545.

This pathway is Thiamine metabolism - Flavobacterium psychrophilum V3-5.
KEGG pathway fpv00730
Class: Metabolism > Metabolism of cofactors and vitamins
